Reactions with no subsystem in Thermovibrio ammonificans (strain DSM 15698 / JCM 12110 / HB-1) (part 2 of 3)
Subsystem of Path2Models BMID000000141844, a genome-scale metabolic model of Thermovibrio ammonificans (strain DSM 15698 / JCM 12110 / HB-1). It holds 420 reactions and 252 genes.

150. MNXR64056_i, EC 1.1.1.100
   H(+) + a cis,cis-delta7,25-3-oxo-C44:2-[acp] + NADPH ⇌ a cis,cis-delta7,25-3-hydroxyC44:2-[acp] + NADP(+)  (intracellular)
   Genes: MetaCyc_GI3X_410_MONOMER

151. MNXR62742_i, EC 1.1.1.100
   H(+) + NADPH + a 3-oxo-docosapentaenoyl [acp] ⇌ NADP(+) + 3R-hydroxy-docosapentaenoyl [acp]  (intracellular)

152. MNXR20969_i, EC 1.1.1.100
   H(+) + a 3-oxo-cis-Δ9-hexadecenoyl-[acp] + NADPH ⇌ a 3R-hydroxy cis Δ9-hexadecenoyl-[acp] + NADP(+)  (intracellular)

153. MNXR20970_i, EC 4.2.1.59
   a 3R-hydroxy cis Δ9-hexadecenoyl-[acp] ⇌ a trans-Δ3-cis-Δ9-hexadecenoyl-[acp] + H2O  (intracellular)

154. MNXR23864_i, EC 1.1.1.100
   H(+) + NADPH + a 3-oxo-hexanoyl-[acp] ⇌ an (R)-3-hydroxyhexanoyl-[acp] + NADP(+)  (intracellular)

155. MNXR23865_i, EC 4.2.1.59
   H2O + a trans hex-2-enoyl-[acp] ⇌ an (R)-3-hydroxyhexanoyl-[acp]  (intracellular)

156. MNXR64086_i, EC 1.1.1.100
   H(+) + a cis-delta17-3-oxo-C36:1-[acp] + NADPH ⇌ a cis-delta17-3-hydroxyC36:1-[acp] + NADP(+)  (intracellular)

157. MNXR62733_i, EC 1.1.1.100
   H(+) + NADPH + 3-oxo-eicosatrienoyl-CoA ⇌ NADP(+) + 3-hydroxy-eicosatrienoyl-CoA  (intracellular)
   Genes: MetaCyc_GI3X_410_MONOMER

158. MNXR23861_i, EC 1.1.1.100
   H(+) + NADPH + an acetoacetyl-[acp] ⇌ NADP(+) + a (R)-3-hydroxybutanoyl-[acp]  (intracellular)
   Genes: MetaCyc_GI3X_410_MONOMER

159. MNXR20006_i, EC 4.2.1.59
   H2O + a crotonyl-[acp] ⇌ a (R)-3-hydroxybutanoyl-[acp]  (intracellular)

160. MNXR62989_i, EC 1.1.1.100
   H(+) + NADPH + 3-oxo-docosapentaenoyl-CoA ⇌ NADP(+) + 3-hydroxy-docosapentaenoyl-CoA  (intracellular)
   Genes: MetaCyc_GI3X_410_MONOMER

161. MNXR3146_i, EC 1.1.1.86
   H(+) + (S)-2-hydroxy-2-ethyl-3-oxobutanoate + NADPH ⇌ (2R,3R)-2,3-dihydroxy-3-methylpentanoate + NADP(+)  (intracellular)
   Genes: MetaCyc_GI3X_477_MONOMER

162. MNXR37828_i, EC 1.14.13.-
   3 H(+) + NADP(+) + divinyl protochlorophyllide a ⇌ NADPH + 131-oxo-magnesium-protoporphyrin IX 13-monomethyl ester  (intracellular)

163. MNXR37827_i, EC 1.14.13.-
   3 H(+) + NADP(+) + 131-oxo-magnesium-protoporphyrin IX 13-monomethyl ester ⇌ NADPH + 131-hydroxy-magnesium-protoporphyrin IX 13-monomethyl ester  (intracellular)

164. MNXR52397_i, EC 1.14.13.-
   H2O + NADPH + magnesium-protoporphyrin IX 13-monomethyl ester ⇌ 3 H(+) + NADP(+) + 131-hydroxy-magnesium-protoporphyrin IX 13-monomethyl ester  (intracellular)

165. RXN-14014
   (4S)-4-hydroxy-2,3,4,5-tetrahydro-(2S)-dipicolinate + NADPH + H(+) ⇌ (S)-2,3,4,5-tetrahydrodipicolinate(2-) + NADP(+) + H2O  (intracellular)
   Genes: MetaCyc_GI3X_190_MONOMER

166. MNXR64196_i, EC 2.3.1.117
   H2O + (S)-2,3,4,5-tetrahydrodipicolinate(2-) + succinyl-CoA ⇌ CoA + L-2-succinylamino-6-oxoheptanedioate(3-)  (intracellular)
   Genes: MetaCyc_GI3X_1277_MONOMER

167. MNXR63219_i
   H(+) + a 2(R)-hydroperoxy fatty acid ⇌ CO(2) + H2O + fatty aldehyde  (intracellular)

168. MNXR24112_i, EC 1.2.4.1
   H(+) + pyruvate + a [pyruvate dehydrogenase E2 protein] N6-lipoyl-L-lysine ⇌ CO(2) + a [pyruvate dehydrogenase E2 protein] N6-S-acetyldihydrolipoyl-L-lysine  (intracellular)

169. MNXR62612_i
   Thiamine diphosphate + a [pyruvate dehydrogenase E2 protein] N6-S-acetyldihydrolipoyl-L-lysine ⇌ a [pyruvate dehydrogenase E2 protein] N6-lipoyl-L-lysine + 2-Hydroxyethyl-ThPP  (intracellular)

170. 2-Acetolactate pyruvate-lyase (carboxylating), EC 2.2.1.6
   pyruvate + 2-Hydroxyethyl-ThPP ⇌ H(+) + 2-acetyllactate + Thiamine diphosphate  (intracellular)
   Genes: Theam_0460 or Theam_0461

171. MNXR62641_i, EC 2.5.1.3
   2 H(+) + 2-Methyl-4-amino-5-hydroxymethylpyrimidine diphosphate + (R,Z)- 2-(2-carboxy-4-methylthiazol-5(2H)-ylidene)ethyl phosphate ⇌ diphosphate(3-) + CO(2) + thiamine(1+) monophosphate(2-)  (intracellular)
   Genes: MetaCyc_GI3X_612_MONOMER

172. MNXR62640_i, EC 2.5.1.3
   2 H(+) + 2-Methyl-4-amino-5-hydroxymethylpyrimidine diphosphate + 2-(2-carboxy-4-methylthiazol-5-yl)ethyl phosphate ⇌ diphosphate(3-) + CO(2) + thiamine(1+) monophosphate(2-)  (intracellular)
   Genes: MetaCyc_GI3X_612_MONOMER

173. R03758, EC 1.1.1.103
   2 H(+) + L-2-amino-3-oxobutanoate ⇌ ammonioacetone + CO(2)  (intracellular)

174. MNXR63796_i, EC 2.3.1.41
   H(+) + a dodecanoyl-[acp] + malonyl-CoA ⇌ CoA + CO(2) + a 3-oxo-myristoyl-[acp]  (intracellular)
   Genes: MetaCyc_GI3X_630_MONOMER or MetaCyc_GI3X_935_MONOMER

175. MNXR63792_i, EC 2.3.1.41
   H(+) + a butyryl-[acp] + malonyl-CoA ⇌ CoA + CO(2) + a 3-oxo-hexanoyl-[acp]  (intracellular)
   Genes: MetaCyc_GI3X_630_MONOMER or MetaCyc_GI3X_935_MONOMER

176. MNXR37880_i, EC 2.3.1.41
   CO(2) + a 3-oxo-hexanoyl-[acp] + holo-[acyl-carrier protein] ⇌ a butyryl-[acp] + a malonyl-[acp]  (intracellular)
   Genes: MetaCyc_GI3X_935_MONOMER

177. MNXR23948_i, EC 1.3.1.9
   H(+) + NADH(2-) + a crotonyl-[acp] ⇌ a butyryl-[acp] + NAD(+)  (intracellular)

178. MNXR26379_i, EC 1.17.1.4
   2 H(+) + NADH(2-) + urate ⇌ 9H-xanthine + H2O + NAD(+)  (intracellular)

179. RXN-13872
   NAD(+) ⇌ cyclic ADP-ribose: C15H20N5O13P2 + nicotinamide  (intracellular)

180. RXN-13873
   cyclic ADP-ribose: C15H20N5O13P2 + H2O ⇌ ADP-D-ribose + H(+)  (intracellular)

181. MNXR61938_i, EC 6.5.1.2
   DNA + NAD(+) + (deoxynucleotides)(m) ⇌ AMP + beta-nicotinamide D-ribonucleotide + (deoxynucleotides)(m)  (intracellular)
   Genes: MetaCyc_GI3X_896_MONOMER

182. MNXR23954_i, EC 1.3.1.9
   H(+) + NADH(2-) + a trans hexadecenoyl-[acp] ⇌ a palmitoyl-[acp] + NAD(+)  (intracellular)

183. MNXR38007_i, EC 2.3.1.51
   1-palmitoyl-sn-glycerol 3-phosphate + a palmitoyl-[acp] ⇌ dipalmitoyl phosphatidate + holo-[acyl-carrier protein]  (intracellular)

184. MNXR37201_i, EC 2.3.1.-
   holo-[acyl-carrier protein] + Kdo2-lipid A(6-) ⇌ (KDO)2-(lauroyl)-lipid IVA + a myristoyl-[acp]  (intracellular)
   Genes: MetaCyc_GI3X_581_MONOMER

185. MNXR63797_i, EC 2.3.1.41
   H(+) + a myristoyl-[acp] + malonyl-CoA ⇌ CoA + CO(2) + a 3-oxo-palmitoyl-[acp]  (intracellular)
   Genes: MetaCyc_GI3X_630_MONOMER or MetaCyc_GI3X_935_MONOMER

186. MNXR37885_i, EC 2.3.1.41
   CO(2) + a 3-oxo-palmitoyl-[acp] + holo-[acyl-carrier protein] ⇌ a myristoyl-[acp] + a malonyl-[acp]  (intracellular)

187. MNXR23953_i, EC 1.3.1.9
   H(+) + NADH(2-) + a trans tetradec-2-enoyl-[acp] ⇌ a myristoyl-[acp] + NAD(+)  (intracellular)

188. MNXR23952_i, EC 1.3.1.9
   H(+) + NADH(2-) + a trans dodec-2-enoyl-[acp] ⇌ a dodecanoyl-[acp] + NAD(+)  (intracellular)

189. MNXR23951_i, EC 1.3.1.9
   H(+) + NADH(2-) + a trans-Δ2-decenoyl-[acp] ⇌ a decanoyl-[acp] + NAD(+)  (intracellular)

190. MNXR23950_i, EC 1.3.1.9
   H(+) + NADH(2-) + a trans oct-2-enoyl-[acp] ⇌ an octanoyl-[acp] + NAD(+)  (intracellular)

191. MNXR23949_i, EC 1.3.1.9
   H(+) + NADH(2-) + a trans hex-2-enoyl-[acp] ⇌ a hexanoyl-[acp] + NAD(+)  (intracellular)

192. MNXR63793_i, EC 2.3.1.41
   H(+) + a hexanoyl-[acp] + malonyl-CoA ⇌ CoA + CO(2) + a 3-oxo-octanoyl-[acp]  (intracellular)
   Genes: MetaCyc_GI3X_630_MONOMER or MetaCyc_GI3X_935_MONOMER

193. MNXR64018_i, EC 2.3.1.41
   a cis-delta19-C38:1-[acp] + a malonyl-[acp] ⇌ a cis-delta21-3-oxo-C40:1-[acp] + CO(2) + holo-[acyl-carrier protein]  (intracellular)
   Genes: MetaCyc_GI3X_935_MONOMER

194. RXN3O-1803
   a palmitoyl-[acp] + a malonyl-[acp] ⇌ a 3-oxo-stearoyl-[acp] + CO(2) + holo-[acyl-carrier protein]  (intracellular)
   Genes: MetaCyc_GI3X_935_MONOMER

195. MNXR63788_i, EC 2.3.1.41
   H(+) + a palmitoyl-[acp] + malonyl-CoA ⇌ a 3-oxo-stearoyl-[acp] + CoA + CO(2)  (intracellular)
   Genes: MetaCyc_GI3X_630_MONOMER or MetaCyc_GI3X_935_MONOMER

196. MNXR64033_i, EC 2.3.1.41
   a cis-delta7-C26:1-[acp] + a malonyl-[acp] ⇌ a cis-delta9-3-oxo-C28:1-[acp] + CO(2) + holo-[acyl-carrier protein]  (intracellular)
   Genes: MetaCyc_GI3X_935_MONOMER

197. MNXR64084_i, EC 2.3.1.41
   a cis-delta15-C34:1-[acp] + a malonyl-[acp] ⇌ a cis-delta17-3-oxo-C36:1-[acp] + CO(2) + holo-[acyl-carrier protein]  (intracellular)
   Genes: MetaCyc_GI3X_935_MONOMER

198. MNXR36837_i, EC 2.3.1.41
   CO(2) + a 3-oxoacyl-[acp] + holo-[acyl-carrier protein] ⇌ a 2,3,4-saturated fatty acyl-[acp] + a malonyl-[acp]  (intracellular)
   Genes: MetaCyc_GI3X_935_MONOMER

199. MNXR64009_i, EC 2.3.1.41
   a cis-delta17-C36:1-[acp] + a malonyl-[acp] ⇌ a cis-delta19-3-oxo-C38:1-[acp] + CO(2) + holo-[acyl-carrier protein]  (intracellular)
   Genes: MetaCyc_GI3X_935_MONOMER

200. MNXR64020_i, EC 2.3.1.41
   a cis-delta11-3-oxo-C30:1-[acp] + CO(2) + holo-[acyl-carrier protein] ⇌ a cis-delta9-C28:1-[acp] + a malonyl-[acp]  (intracellular)
   Genes: MetaCyc_GI3X_935_MONOMER

201. MNXR64045_i, EC 2.3.1.41
   a cis-delta5-C24:1-[acp] + a malonyl-[acp] ⇌ a cis-delta7-3-oxo-C26:1-[acp] + CO(2) + holo-[acyl-carrier protein]  (intracellular)
   Genes: MetaCyc_GI3X_935_MONOMER

202. MNXR64034_i, EC 2.3.1.41
   a cis-delta11-C30:1-[acp] + a malonyl-[acp] ⇌ a cis-delta13-3-oxo-C32:1-[acp] + CO(2) + holo-[acyl-carrier protein]  (intracellular)
   Genes: MetaCyc_GI3X_935_MONOMER

203. MNXR64047_i, EC 2.3.1.41
   a cis-delta13-C32:1-[acp] + a malonyl-[acp] ⇌ a cis-delta15-3-oxo-C34:1-[acp] + CO(2) + holo-[acyl-carrier protein]  (intracellular)
   Genes: MetaCyc_GI3X_935_MONOMER

204. MNXR64038_i, EC 2.3.1.41
   a cis-docos-3-enoyl-[acp] + a malonyl-[acp] ⇌ a cis-delta5-3-oxo-C24:1-[acp] + CO(2) + holo-[acyl-carrier protein]  (intracellular)
   Genes: MetaCyc_GI3X_935_MONOMER

205. MNXR61508_i, EC 2.3.1.41
   CO(2) + a 3-oxoacyl-[acp] + holo-[acyl-carrier protein] ⇌ a malonyl-[acp] + acyl-[acyl-carrier protein]  (intracellular)
   Genes: MetaCyc_GI3X_630_MONOMER or MetaCyc_GI3X_935_MONOMER

206. MNXR47463_i, EC 2.3.1.41
   CO(2) + an acetoacetyl-[acp] + holo-[acyl-carrier protein] ⇌ acetyl-[acyl-carrier protein] + a malonyl-[acp]  (intracellular)

207. MNXR37887_i, EC 3.1.2.14
   H2O + a palmitoyl-[acp] ⇌ H(+) + palmitate + holo-[acyl-carrier protein]  (intracellular)

208. MNXR58298_i, EC 1.2.99.2
   H2O + carbon monoxide + an oxidized electron acceptor ⇌ CO(2) + AH2  (intracellular)
   Genes: MetaCyc_GI3X_1373_MONOMER

209. (R)-2-hydroxy-acid:acceptor 2-oxidoreductase, EC 1.1.99.6
   pyruvate + AH2 ⇌ (R)-lactate + an oxidized electron acceptor  (intracellular)
   Genes: MetaCyc_GI3X_996_MONOMER

210. donor:hydrogen-peroxide oxidoreductase, EC 1.11.1.16, 1.11.1.21, 1.11.1.7
   2 H2O + an oxidized electron acceptor ⇌ hydrogen peroxide + AH2  (intracellular)
   Genes: MetaCyc_GI3X_192_MONOMER

211. MNXR61920_i, EC 1.1.2.4
   2 H(+) + 2 a reduced c-type cytochrome + pyruvate ⇌ 2 ferricytochrome c + (R)-lactate  (intracellular)
   Genes: MetaCyc_GI3X_1112_MONOMER

212. MNXR24870_i, EC 2.7.7.59
   diphosphate(3-) + a uridylylated PII protein ⇌ a PII protein + UTP (3-)  (intracellular)
   Genes: MetaCyc_GI3X_670_MONOMER

213. MNXR24364_i
   H2O + an oxidized flavodoxin + dUTP(3-) ⇌ UTP (3-) + a reduced flavodoxin  (intracellular)

214. RXN-13836
   a 7-hydroxy-long-chain acyl-[acp]: + a reduced flavodoxin + dioxygen ⇌ a 7,8-dihydroxy-long-chain acyl-[acp]: + an oxidized flavodoxin + H2O  (intracellular)

215. MNXR24365_i
   H2O + dATP + an oxidized flavodoxin ⇌ ATP + a reduced flavodoxin  (intracellular)

216. MNXR24363_i
   H2O + dCTP(3-) + an oxidized flavodoxin ⇌ a reduced flavodoxin + CTP(3-)  (intracellular)

217. MNXR63932_i, EC 2.7.7.41
   H(+) + a 1,2-diacylglycerol-3-phosphate + CTP(3-) ⇌ diphosphate(3-) + a CDP-2,3,4-saturated-diacylglycerol  (intracellular)
   Genes: MetaCyc_GI3X_944_MONOMER

218. MNXR21418_i, EC 2.7.7.80
   a carboxy-adenylated small subunit of molybdopterin synthase + diphosphate(3-) ⇌ a small subunit of molybdopterin synthase + ATP  (intracellular)

219. MNXR63500_i, EC 2.8.1.12
   2 a small subunit of molybdopterin synthase + molybdopterin(3-) ⇌ 2 a thiocarboxylated small subunit of molybdopterin synthase + precursor Z + H2O  (intracellular)
   Genes: MetaCyc_GI3X_901_MONOMER

220. MNXR22178_i, EC 2.8.1.11
   a carboxy-adenylated small subunit of molybdopterin synthase + an [L-cysteine desulfurase]-S-sulfanyl-L-cysteine ⇌ a thiocarboxylated small subunit of molybdopterin synthase + AMP + an L-cysteine desulfurase  (intracellular)

221. MNXR24160_i, EC 2.8.1.7
   L-cysteine zwitterion + an L-cysteine desulfurase ⇌ L-alanine zwitterion + an [L-cysteine desulfurase]-S-sulfanyl-L-cysteine  (intracellular)

222. MNXR9544_i, EC 4.1.99.18
   diphosphate(3-) + precursor Z ⇌ GTP  (intracellular)
   Genes: MetaCyc_GI3X_880_MONOMER

223. MNXR63502_i, EC 2.7.7.75
   H(+) + ATP + molybdopterin(3-) ⇌ diphosphate(3-) + adenylyl-molybdopterin  (intracellular)

224. adenylyl-molybdopterin:molybdate molybdate transferase (AMP-forming), EC 2.10.1.1
   H(+) + molybdic acid + adenylyl-molybdopterin ⇌ 3 H(+) + AMP + H2O + MoO2-molybdopterin cofactor  (intracellular)
   Genes: MetaCyc_GI3X_390_MONOMER

225. MNXR63860_i, EC 2.7.7.77
   H(+) + MoO2-molybdopterin cofactor + GTP ⇌ diphosphate(3-) + Mo(VI)-molybdopterin guanine dinucleotide  (intracellular)
   Genes: MetaCyc_GI3X_549_MONOMER

226. MNXR63935_i, EC 2.5.1.75
   Dimethylallyl diphosphate + polynucleotide ⇌ diphosphate(3-) + a tRNA containing N6-dimethylallyladenosine  (intracellular)
   Genes: MetaCyc_GI3X_519_MONOMER

227. MNXR24304_i, EC 2.1.3.-
   diphosphate(3-) + AMP + MONOMER0-4166 + phosphate ⇌ carbamoyl phosphate(2-) + EG10487-MONOMER + ATP  (intracellular)
   Genes: MetaCyc_GI3X_1140_MONOMER

228. R07641, EC 6.3.4.16, 6.3.5.5
   2 H(+) + carbamoyl phosphate(2-) + 2 ADP + phosphate ⇌ NH4(+) + 2 ATP + bicarbonate  (intracellular)
   Genes: MetaCyc_GI3X_243_MONOMER or MetaCyc_GI3X_1610_MONOMER

229. MNXR6776_i, EC 4.1.1.31
   oxaloacetate + phosphate ⇌ bicarbonate + phosphoenolpyruvate  (intracellular)

230. MNXR61852_i, EC 6.4.1.2
   H(+) + ADP + phosphate + malonyl-CoA ⇌ acetyl-CoA(4-) + ATP + bicarbonate  (intracellular)
   Genes: MetaCyc_GI3X_227_MONOMER or MetaCyc_GI3X_228_MONOMER or MetaCyc_GI3X_1544_MONOMER or MetaCyc_GI3X_1580_MONOMER

231. MNXR20175_i, EC 6.3.4.14
   H(+) + a carboxylated-biotinylated [BCCP dimer] + ADP + phosphate ⇌ ATP + bicarbonate + a biotinylated [BCCP dimer]  (intracellular)
   Genes: MetaCyc_GI3X_228_MONOMER or MetaCyc_GI3X_1580_MONOMER

232. MNXR22800_i
   2 a biotinylated [BCCP monomer] ⇌ a biotinylated [BCCP dimer]  (intracellular)

233. MNXR63875_i, EC 6.4.1.2
   a biotinylated [BCCP dimer] + malonyl-CoA ⇌ a carboxylated-biotinylated [BCCP dimer] + acetyl-CoA(4-)  (intracellular)
   Genes: MetaCyc_GI3X_317_MONOMER or MetaCyc_GI3X_1544_MONOMER

234. MNXR20687_i
   acetoacetate + L-3-aminobutanoyl-CoA(3-) ⇌ acetyl-CoA(4-) + (5S)-5-amino-3-oxohexanoic acid zwitterion  (intracellular)

235. MNXR24226_i
   H(+) + NH4(+) ⇌ NH4(+)  (intracellular)

236. MNXR37222_i, EC 2.5.1.61
   4 H(+) + H2O + 4 porphobilinogen(1-) ⇌ 4 H(+) + 4 NH4(+) + hydroxymethylbilane  (intracellular)
   Genes: MetaCyc_GI3X_524_MONOMER

237. MNXR32575_i, EC 4.2.1.75
   H2O + uroporphyrinogen III(8-) ⇌ hydroxymethylbilane  (intracellular)
   Genes: MetaCyc_GI3X_523_MONOMER

238. MNXR20224_i, EC 6.2.1.22
   acetate + ATP + a [citrate-lyase] (thiol form) ⇌ diphosphate(3-) + AMP + a [citrate-lyase] (acetyl form)  (intracellular)

239. MNXR20228_i, EC 4.1.3.34
   oxaloacetate + a [citrate-lyase] (acetyl form) ⇌ a [citrate-lyase] (citryl form)  (intracellular)
   Genes: MetaCyc_GI3X_203_MONOMER

240. MNXR20229_i, EC 2.8.3.10
   citrate + a [citrate-lyase] (acetyl form) ⇌ a [citrate-lyase] (citryl form) + acetate  (intracellular)

241. citrate oxaloacetate-lyase (forming acetate from the pro-S carboxymethyl group of citrate), EC 4.1.3.6
   citrate ⇌ acetate + oxaloacetate  (intracellular)
   Genes: Theam_0197 or Theam_1021 or Theam_1022

242. O3-acetyl-L-serine:thiosulfate 2-amino-2-carboxyethyltransferase (reducing, L-cysteine-forming), EC 2.5.1.47, 2.5.1.49, 4.2.99.8
   H(+) + thioredoxin + trioxidosulfanidosulfate(1-) + O-acetyl-L-serine zwitterion ⇌ thioredoxin disulfide + acetate + L-cysteine zwitterion + HSO(3)(-)  (intracellular)
   Genes: Theam_0431

243. MNXR20227_i, EC 3.1.2.16
   6 H2O + a [citrate-lyase] (acetyl form) ⇌ 6 acetate + a [citrate-lyase] (thiol form)  (intracellular)

244. MNXR19391_i, EC 2.3.1.49
   S-acetylphosphopantotheine(2-) + a [citrate-lyase] (thiol form) ⇌ D-pantetheine 4'-phosphate + a [citrate-lyase] (acetyl form)  (intracellular)

245. O3-Acetyl-L-serine acetate-lyase (adding hydrogen sulfide), EC 2.5.1.47
   2 H(+) + acetate + L-selenocysteine zwitterion ⇌ H(+) + O-acetyl-L-serine zwitterion + hydrogen selenide  (intracellular)
   Genes: MetaCyc_GI3X_449_MONOMER

246. MNXR63926_i, EC 1.11.1.15
   thioredoxin + alkyl hydroperoxide ⇌ thioredoxin disulfide + H2O + a primary alcohol  (intracellular)
   Genes: MetaCyc_GI3X_750_MONOMER

247. MNXR61450_i, EC 1.11.1.15
   [protein]-disulfide + H2O + a primary alcohol ⇌ alkyl hydroperoxide + 2 peptidyl-cysteine  (intracellular)
   Genes: MetaCyc_GI3X_750_MONOMER

248. MNXR63596_i, EC 1.8.4.11
   thioredoxin + a protein-L-methionine-(S)-S-oxide ⇌ thioredoxin disulfide + H2O + L-methionine zwitterion  (intracellular)
   Genes: MetaCyc_GI3X_1242_MONOMER

249. MNXR2930_i, EC 2.1.1.10
   H(+) + 2 L-methionine zwitterion ⇌ S-methyl-L-methionine zwitterion + homocysteine zwitterion  (intracellular)
   Genes: MetaCyc_GI3X_628_MONOMER

250. S-adenosyl-L-methionine:fluoride adenosyltransferase, EC 2.5.1.63
   5'-deoxy-5'-fluoroadenosine + L-methionine zwitterion ⇌ S-adenosyl-L-methionine + fluoride  (intracellular)

251. MNXR710_i, EC 2.1.1.163
   H(+) + S-adenosyl-L-homocysteine + menaquinol-8 ⇌ S-adenosyl-L-methionine + 2-demethylmenaquinol-8  (intracellular)
   Genes: MetaCyc_GI3X_95_MONOMER

252. MNXR24120_i, EC 2.4.99.17
   2 H(+) + an epoxyqueuosine34 in tRNA + adenine + L-methionine zwitterion ⇌ a 7-aminomethyl-7-deazaguanosine34 in tRNA + S-adenosyl-L-methionine  (intracellular)
   Genes: MetaCyc_GI3X_1788_MONOMER

253. MNXR63854_i, EC 2.4.2.29
   7-ammoniomethyl-7-deazaguanine + a guanine34 in tRNA ⇌ a 7-aminomethyl-7-deazaguanosine34 in tRNA + guanine  (intracellular)
   Genes: MetaCyc_GI3X_360_MONOMER

254. MNXR24172_i, EC 3.2.2.1
   H2O + guanosine ⇌ aldehydo-D-ribose + guanine  (intracellular)

255. MNXR24255_i
   beta-D-ribose ⇌ aldehydo-D-ribose  (intracellular)

256. MNXR5507_i, EC 3.2.2.-
   H2O + cytidine ⇌ aldehydo-D-ribose + cytosine  (intracellular)

257. MNXR6175_i, EC 3.2.2.3
   H2O + uridine ⇌ uracil + aldehydo-D-ribose  (intracellular)

258. MNXR20082_i, EC 3.2.2.7
   H2O + adenosine ⇌ adenine + aldehydo-D-ribose  (intracellular)

259. MNXR21667_i, EC 2.4.2.1
   5'-chloro-5'-deoxyadenosine + phosphate ⇌ 5-chloro-5-deoxyribose 1-phosphate + adenine  (intracellular)
   Genes: MetaCyc_GI3X_643_MONOMER

260. MNXR21687_i, EC 2.4.2.1
   5'-deoxy-5'-fluoroadenosine + phosphate ⇌ 5-fluoro-5-deoxy-D-ribose-1-phosphate + adenine  (intracellular)
   Genes: MetaCyc_GI3X_643_MONOMER

261. MNXR21688_i, EC 5.3.1.-
   5-fluoro-5-deoxy-D-ribose-1-phosphate ⇌ 5-fluoro-5-deoxy-d-ribulose-1-phosphate  (intracellular)
   Genes: MetaCyc_GI3X_1558_MONOMER

262. MNXR21689_i
   fluoroacetaldehyde + glycerone phosphate ⇌ 5-fluoro-5-deoxy-d-ribulose-1-phosphate  (intracellular)

263. MNXR62085_i, EC 2.4.2.29
   H(+) + queuine + a guanine34 in tRNA ⇌ guanine + queuosine at position 34 of a tRNA  (intracellular)
   Genes: MetaCyc_GI3X_360_MONOMER

264. MNXR49556_i
   an epoxyqueuosine34 in tRNA ⇌ queuosine at position 34 of a tRNA  (intracellular)

265. MNXR19361_i, EC 2.1.1.77
   H(+) + S-adenosyl-L-homocysteine + a protein L-β-isoaspartate α-methyl ester ⇌ S-adenosyl-L-methionine + a [protein]-L-β-isoaspartate  (intracellular)
   Genes: MetaCyc_GI3X_1133_MONOMER

266. S-adenosyl-L-methionine:tRNA 5-methylaminomethyl-2-thiouridine methyltransferase, EC 2.1.1.61
   H(+) + S-adenosyl-L-homocysteine + tRNA containing 5-methylaminomethyl-2-thiouridylate ⇌ S-adenosyl-L-methionine + a tRNA containing 5-aminomethyl-2-thiouridine  (intracellular)
   Genes: MetaCyc_GI3X_1711_MONOMER

267. MNXR57541_i, EC 2.1.1.221
   H(+) + S-adenosyl-L-homocysteine + N1-methylguanine9 in tRNA ⇌ guanine9 in tRNA + S-adenosyl-L-methionine  (intracellular)
   Genes: MetaCyc_GI3X_448_MONOMER or MetaCyc_GI3X_1636_MONOMER

268. MNXR57540_i, EC 2.1.1.228
   H(+) + S-adenosyl-L-homocysteine + N1-methylguanine37 in tRNA ⇌ guanine37 in tRNA + S-adenosyl-L-methionine  (intracellular)
   Genes: MetaCyc_GI3X_448_MONOMER or MetaCyc_GI3X_1636_MONOMER

269. MNXR62389_i, EC 2.1.1.197
   S-adenosyl-L-homocysteine + malonyl-CoA methyl ester ⇌ S-adenosyl-L-methionine + malonyl-CoA  (intracellular)

270. S-Adenosyl-L-methionine:unsaturated-phospholipid methyltransferase (cyclizing), EC 2.1.1.79
   H(+) + S-adenosyl-L-homocysteine + a phospholipid cyclopropane fatty acid ⇌ a phospholipid olefinic fatty acid + S-adenosyl-L-methionine  (intracellular)
   Genes: MetaCyc_GI3X_998_MONOMER

271. MNXR49698_i, EC 2.1.1.-
   S-adenosyl-L-homocysteine + a methylated methyl acceptor ⇌ S-adenosyl-L-methionine + a demethylated methyl acceptor  (intracellular)

272. MNXR1632_i, EC 2.1.1.64
   H(+) + S-adenosyl-L-homocysteine + ubiquinol-8 ⇌ S-adenosyl-L-methionine + 3-demethylubiquinol-8  (intracellular)

273. MNXR57577_i, EC 4.1.99.17
   3 H(+) + 5'-deoxyadenosine + formate + L-methionine zwitterion + 4-amino-2-methyl-5-phosphonatomethylpyrimidine(2-) + carbon monoxide ⇌ S-adenosyl-L-methionine + 5-amino-1-(5-phosphonato-D-ribosyl)imidazol-3-ium  (intracellular)
   Genes: MetaCyc_GI3X_77_MONOMER

274. MNXR49040_i, EC 2.8.1.6
   H(+) + biotin + 2 5'-deoxyadenosine + 2 L-methionine zwitterion + an unsulfurated sulfur acceptor ⇌ dethiobiotin(1-) + 2 S-adenosyl-L-methionine + S-sulfanyl-[acceptor]  (intracellular)
   Genes: MetaCyc_GI3X_1429_MONOMER

275. MNXR24277_i
   S-adenosyl-L-homocysteine + a methylated ribosomal protein L11 ⇌ S-adenosyl-L-methionine + a non-methylated ribosomal protein L11  (intracellular)
   Genes: MetaCyc_GI3X_345_MONOMER

276. MNXR37816_i, EC 2.1.1.131
   H(+) + S-adenosyl-L-methionine + cobalt-precorrin-3 ⇌ S-adenosyl-L-homocysteine + cobalt-precorrin-4  (intracellular)
   Genes: MetaCyc_GI3X_314_MONOMER

277. MNXR61744_i, EC 3.4.11.18
   H2O + a protein with N-terminal methionine ⇌ L-methionine zwitterion + a peptide  (intracellular)
   Genes: MetaCyc_GI3X_286_MONOMER

278. MNXR61474_i, EC 1.8.4.12
   thioredoxin + a protein-L-methionine-(R)-S-oxide ⇌ thioredoxin disulfide + H2O + L-methionine zwitterion  (intracellular)
   Genes: MetaCyc_GI3X_902_MONOMER

279. MNXR64198_i
   thioredoxin ⇌ thioredoxin disulfide + 2 e(-)  (intracellular)

280. 2'-Deoxyribonucleoside diphosphate:oxidized-thioredoxin 2'-oxidoreductase, EC 1.17.4.1
   thioredoxin + ribonucleoside diphosphate ⇌ thioredoxin disulfide + H2O + 2'-deoxyribonucleoside diphosphate  (intracellular)
   Genes: MetaCyc_GI3X_1595_MONOMER or MetaCyc_GI3X_1597_MONOMER or MetaCyc_GI3X_1008_MONOMER

281. 2'-Deoxyribonucleoside triphosphate:oxydized-thioredoxin 2'-oxidoreductase, EC 1.17.4.2
   thioredoxin + ribonucleoside triphosphate ⇌ thioredoxin disulfide + H2O + 2'-deoxyribonucleoside triphosphate  (intracellular)
   Genes: MetaCyc_GI3X_1595_MONOMER

282. Deoxynucleoside triphosphate:DNA deoxynucleotidyltransferase, EC 2.7.7.31, 2.7.7.49, 2.7.7.7
   2'-deoxyribonucleoside triphosphate + DNA ⇌ diphosphate(3-) + DNA  (intracellular)
   Genes: MetaCyc_GI3X_823_MONOMER or MetaCyc_GI3X_1017_MONOMER or MetaCyc_GI3X_7_MONOMER or MetaCyc_GI3X_1543_MONOMER

283. MNXR61655_i, EC 3.1.26.4
   H2O + a RNA-DNA hybrid ⇌ DNA + a nucleoside monophosphate  (intracellular)
   Genes: MetaCyc_GI3X_1589_MONOMER

284. MNXR38001_i, EC 3.1.13.5
   a tRNA precursor with a 5' extension and a short 3' extension ⇌ a tRNA precursor with a 5' extension + a nucleoside monophosphate  (intracellular)

285. MNXR37999_i, EC 2.7.7.56
   ribonucleoside diphosphate + a tRNA precursor with a 5' extension ⇌ a tRNA precursor with a 5' extension and a short 3' extension + phosphate  (intracellular)
   Genes: MetaCyc_GI3X_134_MONOMER

286. MNXR24313_i, EC 3.1.26.12
   a polycistronic tRNA precursor ⇌ a tRNA precursor with a 5' extension and a short 3' extension + a polycistronic tRNA precursor  (intracellular)
   Genes: MetaCyc_GI3X_124_MONOMER

287. MNXR37998_i, EC 3.1.13.1
   a tRNA precursor with a 5' extension and a long 3' trailer ⇌ a tRNA precursor with a 5' extension and a short 3' extension + a nucleoside monophosphate  (intracellular)
   Genes: MetaCyc_GI3X_253_MONOMER

288. MNXR19665_i, EC 3.1.26.5
   a tRNA precursor with a 5' extension and a short 3' extension ⇌ a single-stranded RNA + a tRNA precursor with a short 3' extension  (intracellular)
   Genes: MetaCyc_GI3X_489_MONOMER

289. MNXR24308_i, EC 3.1.26.5
   a tRNA precursor with a 5' extension ⇌ a single-stranded RNA + an uncharged tRNA  (intracellular)
   Genes: MetaCyc_GI3X_489_MONOMER

290. MNXR19663_i, EC 3.1.26.3
   RNase III mRNA processing substrate ⇌ RNase III processing product mRNA + 2 a single-stranded RNA  (intracellular)
   Genes: MetaCyc_GI3X_631_MONOMER

291. MNXR38000_i, EC 2.7.7.56
   ribonucleoside diphosphate + an uncharged tRNA ⇌ a tRNA precursor with a short 3' extension + phosphate  (intracellular)
   Genes: MetaCyc_GI3X_134_MONOMER

292. MNXR38002_i, EC 3.1.13.5
   a tRNA precursor with a short 3' extension ⇌ an uncharged tRNA + a nucleoside monophosphate  (intracellular)

293. MNXR37944_i, EC 3.1.13.1
   a tRNA precursor with a 5' extension and a long 3' trailer ⇌ a tRNA precursor with a 5' extension + a nucleoside monophosphate  (intracellular)
   Genes: MetaCyc_GI3X_600_MONOMER

294. RXN0-7023
   RNase R degradation substrate RNA: + H2O ⇌ a nucleoside monophosphate + a diribonucleotide:  (intracellular)
   Genes: MetaCyc_GI3X_600_MONOMER

295. MNXR24306_i, EC 3.1.26.12
   a polycistronic tRNA precursor ⇌ a polycistronic tRNA precursor + a tRNA precursor with a 5' extension and a long 3' trailer  (intracellular)
   Genes: MetaCyc_GI3X_124_MONOMER